698959.3 (emmamglass/bacterialvaginosis_interactions), a genome-scale metabolic model of Gardnerella pickettii 00703C2mash: subsystems with one or two reactions
The model file names no subsystems; reactions are grouped by the subsystem or pathway that their identifiers have in BiGG, VMH, KEGG or MetaCyc, so a group may be only a fragment of its pathway.
Identifiers like gvg:HMPREF0421_20944 are KEGG genes, often of other species, which seem to stand in for this genome's matching genes.

enterobacterial common antigen biosynthesis
1. Udp-N-Acetyl-D-Glucosamine:Undecaprenyl-Phosphate N-Acetyl-D-Glucosamine Phosphotransferase (rxn08040_c), EC 2.7.8.33
   Undecaprenylphosphate + UDP-N-acetylglucosamine <-> UMP + Undecaprenyl diphospho N-acetyl-glucosamine  (cytosol)
   Genes: gvg:HMPREF0421_20944

Biotin metabolism
1. Biotin:CoA ligase (AMP-forming) (rxn00792_c), EC 6.2.1.11, 6.3.4.10, 6.3.4.11
   BIOT + ATP -> Biotinyl-5-AMP + PPi  (cytosol)
   Genes: gvh:HMPREF9231_1192 or dga:DEGR_01000
2. Biotinyl-5'-AMP:apo-[carboxylase] ligase (AMP-forming) (rxn06864_c), EC 6.3.4.10, 6.3.4.11, 6.3.4.15
   Apo-[carboxylase] + Biotinyl-5-AMP <-> AMP + Holo-[carboxylase] + 2 H+  (cytosol)
   Genes: gvh:HMPREF9231_1192 or dga:DEGR_01000

cyanate degradation
1. Carbonic acid hydro-lyase (rxn37640_c), EC 4.2.1.1
   H2CO3 + H+ <-> CO2 + H2O  (cytosol)
   Genes: gvh:HMPREF9231_0030

Biosynthesis of ansamycins
1. 1-deoxy-1-imino-D-erythrose 4-phosphate synthase (rxn38499_c), EC 2.2.1.1
   ribose-5-phosphate + Aminofructose 6-phosphate <-> Iminoerythrose 4-phosphate + Sedoheptulose7-phosphate  (cytosol)
   Genes: apv:Apar_0129 or gva:HMPREF0424_0902

D-Alanine metabolism
1. ALAR (rxn38030_c), EC 5.1.1.1
   L-Alanine <-> D-Alanine  (cytosol)
   Genes: rrs:RoseRS_2559 or gvg:HMPREF0421_20911
2. ALAALAr (rxn38070_c), EC 6.3.2.4
   ATP + 2 D-Alanine -> ADP + Phosphate + H+ + Ala-Ala  (cytosol)
   Genes: gvg:HMPREF0421_20313

molybdenum cofactor biosynthesis
1. Adenylyl-Molybdopterin:Molybdate Molybdate Transferase (Amp-Forming) (rxn16583_c), EC 2.10.1.1
   Molybdate + 5'-O-{[({[(5aR,8R,9aR)-2-amino-4-oxo-6-sulfanyl-7-sulfido-3,5,5a,8,9a,10-hexahydro-4H-pyrano[3,2-g]pteridin-8-yl]methoxy}phosphinato)oxy]phosphinato}adenosine + H+ <-> Mo-molybdopterin + H2O + AMP  (cytosol)
   Genes: iva:Isova_2221 or aai:AARI_04680

Citrate cycle (TCA cycle)
1. Fumarate Hydratase (rxn33856_c), EC 4.2.1.2
   L-Malate <-> Fumarate + H2O  (cytosol)
   Genes: ccv:CCV52592_0433
2. Complex_II (rxn30643_c), EC 1.3.5.1
   Succinate + Q <-> QH2 + Fumarate  (cytosol)
   Genes: gvh:HMPREF9231_0611 or gvg:HMPREF0421_20564

Aminoacyl-tRNA biosynthesis
1. Glu-Trna(Gln):L-Glutamine Amido-Ligase(Adp-Forming) (rxn10534_c), EC 6.3.5.7
   L-Glutamine + Glu-tRNA(Gln) + H2O + ATP <-> L-Glutamate + Gln-tRNA(Gln) + ADP + Phosphate + H+  (cytosol)
   Genes: gvg:HMPREF0421_20064 or gvg:HMPREF0421_20065 or gvg:HMPREF0421_20063
2. Asp-tRNA(Asn):L-glutamine amido-ligase (ADP-forming) (rxn11595_c), EC 6.3.5.6
   Asn-tRNA(Asn) + ADP + Phosphate + L-Glutamate + 2 H+ <-> Asp-tRNA(Asn) + H2O + ATP + L-Glutamine  (cytosol)
   Genes: gvg:HMPREF0421_20064 or gvg:HMPREF0421_20065 or gvg:HMPREF0421_20063

lactose degradation II
1. 3-Ketolactose Hydrolase (rxn38162_c), EC 3.2.1.23
   3-Ketolactose + H2O <-> beta-D-Glucose + 3-Keto-beta-D-galactose  (cytosol)
   Genes: lrs:PX52LOC_03356 or nao:Y958_30200

Styrene degradation
1. Acrylamidase (rxn38278_c), EC 3.5.1.4
   Acrylamide + H2O -> Acrylate + NH3  (cytosol)
   Genes: lagg:B0E33_10030

Tryptophan metabolism
1. Indole Acetamide Hydrolase (rxn38702_c), EC 3.5.1.4
   Indole-3-acetamide + H2O -> Indoleacetate + NH3  (cytosol)
   Genes: lagg:B0E33_10030
2. Acetyl-CoA:aralkylamine N-acetyltransferase (rxn02084_c), EC 2.3.1.87
   Serotonin + Acetyl-CoA -> N-Acetylserotonin + CoA + H+  (cytosol)
   Genes: sff:FOB90_08355

Inositol phosphate metabolism
1. 1D-myo-Inositol 1-phosphate phosphohydrolase (rxn30897_c), EC 3.1.3.25
   Inositol 1-phosphate + H2O -> L-Inositol + Phosphate  (cytosol)
   Genes: gvg:HMPREF0421_20796
2. 1D-myo-Inositol 4-phosphate phosphohydrolase (rxn28169_c), EC 3.1.3.25
   Inositol 4-phosphate + H2O -> Phosphate + L-Inositol  (cytosol)
   Genes: gvg:HMPREF0421_20796

Chloroalkane and chloroalkene degradation
1. Reduced Ferredoxin:Acetylene Oxidoreductase (Atp-Hydrolysing) (rxn06926_c), EC 1.18.6.1
   Ethyne + H2O + ATP + H+ + Reducedferredoxin <-> Ethylene + ADP + Phosphate + Oxidizedferredoxin  (cytosol)
   Genes: cyp:PCC8801_1785 or mmob:F6R98_04795
2. cis-3-Chloro-2-propene-1-ol:NAD+ oxidoreductase (rxn14089_c), EC 1.1.1.1
   cis-3-Chloro-2-propene-1-ol + NAD <-> cis-3-Chloroallyl aldehyde + NADH + H+  (cytosol)
   Genes: gvg:HMPREF0421_20841 or gvh:HMPREF9231_0240

Histidine metabolism
1. 5-Amino-2-oxopentanoate:2-oxoglutarate aminotransferase (rxn38148_c), EC 2.6.1.9
   imidazole acetol-phosphate + L-Glutamate <-> L-histidinol-phosphate + 2-Oxoglutarate  (cytosol)
   Genes: gvg:HMPREF0421_21299

Pentose and glucuronate interconversions
1. 2-Dehydro-3-Deoxy-D-Pentonate Glycolaldehyde-Lyase (Pyruvate-Forming) (rxn01306_c), EC 4.1.2.28
   2-Dehydro-3-deoxy-D-xylonate <-> Pyruvate + Glycolaldehyde  (cytosol)
   Genes: gvh:HMPREF9231_0874 or est:DN752_12410
2. GALU (rxn38117_c), EC 2.7.7.9
   UTP + Glucose-1-phosphate <-> PPi + UDP-glucose  (cytosol)
   Genes: gvh:HMPREF9231_0746

Sulfur metabolism
1. alkanesulfonate, reduced-FMN:oxygen oxidoreductase (rxn07204_c), EC 1.14.14.5
   Alkanesulfonate + O2 + FMNH2 <-> FMN + Sulfite + RCHO + H2O  (cytosol)
   Genes: pam:PANA_1376

Limonene and pinene degradation
1. 4-isopropenyl-7-methyloxepan-2-one lactonohydrolase (rxn14136_c), EC 3.1.1.83
   (4S,7R)-4-Isopropenyl-7-methyl-2-oxo-oxepanone + H2O -> (3S)-6-Hydroxy-3-isopropenyl-heptanoate + H+  (cytosol)
   Genes: lmoi:VV02_08280

Caprolactam degradation
1. epsilon-Caprolactone lactonohydrolase (rxn02663_c), EC 3.1.1.-, 3.1.1.17
   2-Oxepanone + H2O -> 6-Hydroxyhexanoate + H+  (cytosol)
   Genes: lmoi:VV02_08280

superpathway of seleno-compound metabolism
1. O3-Acetyl-L-serine acetate-lyase (adding hydrogen sulfide) (rxn35480_c), EC 2.5.1.47
   Selenide + O-Acetyl-L-serine <-> Selenocysteine + Acetate  (cytosol)
   Genes: pfla:Pflav_073950 or gva:HMPREF0424_0549

Steroid hormone biosynthesis
1. Estrone 3-sulfate sulfohydrolase (rxn02798_c), EC 3.1.6.1, 3.1.6.2
   Estrone 3-sulfate + H2O -> Estrone + Sulfate + H+  (cytosol)
   Genes: vir:X953_15095

Cyanoamino acid metabolism
1. (R)-Prunasin beta-D-glucohydrolase (rxn15343_c), EC 3.2.1.118
   H2O + (R)-Prunasin <-> Mandelonitrile + ALPHA-D-GLUCOSE  (cytosol)
   Genes: now:GBF35_11770
2. amygdalin beta-glucosidase (rxn15387_c), EC 3.2.1.117
   (R)-Prunasin + ALPHA-D-GLUCOSE <-> (R)-Amygdalin + H2O  (cytosol)
   Genes: now:GBF35_11770

Phenylpropanoid biosynthesis
1. Beta-D-Glucosyl-2-Coumarinate Glucohydrolase (rxn33569_c), EC 3.2.1.21
   beta-D-Glucosyl-2-coumarinate + H2O <-> 2-Coumarinate + beta-D-Glucose  (cytosol)
   Genes: now:GBF35_11770

Glutathione metabolism
1. Cytosol Aminopeptidase (rxn31689_c), EC 3.4.11.1, 3.4.11.2, 3.4.11.23
   R-S-Cysteinylglycine + H2O <-> R-S-Alanine + Glycine  (cytosol)
   Genes: gvg:HMPREF0421_21190
2. L-cysteinylglycine dipeptidase (rxn32991_c), EC 3.4.11.1, 3.4.11.2, 3.4.11.23
   Cys-Gly + H2O <-> Glycine + L-Cysteine  (cytosol)
   Genes: gvg:HMPREF0421_21190

N-Glycan biosynthesis
1. GDPmannose:dolichyl-phosphate O-beta-D-mannosyltransferase (rxn05918_c), EC 2.4.1.83
   GDP-mannose + Dolichyl phosphate + H+ <-> Dolichyl phosphate D-mannose + GDP  (cytosol)
   Genes: clg:Calag_0379

Chlorocyclohexane and chlorobenzene degradation
1. Chloroacetic acid halidohydrolase (rxn03599_c), EC 3.8.1.2, 3.8.1.3
   Chloroacetic acid + H2O <-> Cl- + H+ + Glycolate  (cytosol)
   Genes: gvg:HMPREF0421_20683

Fatty Acid Degradation
1. Acetyl-Coa C-Acyltransferase, Putative / 3-Ketoacyl-Coa Thiolase, Putative (rxn31210_c), EC 2.3.1.9
   2 Acetyl-CoA <-> Acetoacetyl-CoA + CoA  (cytosol)
   Genes: gvh:HMPREF9231_0432
2. primary_alcohol:NAD+ oxidoreductase (rxn05871_c), EC 1.1.1.1, 1.1.1.71
   1-Alcohol + NAD <-> NADH + H+ + RCHO  (cytosol)
   Genes: gvg:HMPREF0421_20841 or gvh:HMPREF9231_0240

Fatty acid elongation
1. Acetyl-Coa C-Acyltransferase, Putative / 3-Ketoacyl-Coa Thiolase, Putative (rxn19980_c), EC 2.3.1.16, 2.3.1.9
   Butyryl-CoA + Acetyl-CoA <-> 3-Oxohexanoyl-CoA + CoA  (cytosol)
   Genes: gvh:HMPREF9231_0432

Synthesis and degradation of ketone bodies
1. Hydroxymethylglutaryl Coa Synthase, Mitochondrial (rxn30395_c), EC 2.3.3.10, 4.1.3.5
   H2O + Acetyl-CoA + Acetoacetyl-CoA -> CoA + H+ + HMG-CoA  (cytosol)
   Genes: gvh:HMPREF9231_0430

Ascorbate and aldarate metabolism
1. rxn07486 (rxn07486_c), EC 2.7.1.69
   L-Ascorbate + Protein N-pros-phosphohistidine <-> L-Ascorbate 6-phosphate + Protein histidine  (cytosol)
   Genes: gvh:HMPREF9231_0676

Naphthalene degradation
1. Alcohol:Nad+ Oxidoreductase (rxn31891_c), EC 1.1.1.1
   (2-Naphthyl)methanol + NAD <-> 2-Naphthaldehyde + NADH + H+  (cytosol)
   Genes: gvg:HMPREF0421_20841 or gvh:HMPREF9231_0240
2. 1-Hydroxymethylnaphthalene:Nad+ Oxidoreductase (rxn04726_c), EC 1.1.1.1
   1-Naphthalenemethanol + NAD <-> 1-Naphthaldehyde + NADH + H+  (cytosol)
   Genes: gvg:HMPREF0421_20841 or gvh:HMPREF9231_0240

Retinol metabolism
1. Retinol Dehydrogenase (rxn32074_c), EC 1.1.1.1, 1.1.1.105
   Retinol + NAD <-> Retinal + NADH + H+  (cytosol)
   Genes: gvg:HMPREF0421_20841

Methane metabolism
1. Fructose-Bisphosphate Aldolase, Putative (rxn31335_c), EC 4.1.2.13
   Glycerone-phosphate + Glyceraldehyde3-phosphate <-> D-fructose-1,6-bisphosphate  (cytosol)
   Genes: gvg:HMPREF0421_20056
2. carbon-monoxide,water:ferredoxin oxidoreductase (rxn33380_c), EC 1.2.7.4
   CO2 + 3 H+ + Reducedferredoxin <-> CO + H2O + Oxidizedferredoxin  (cytosol)
   Genes: cthm:CFE_0172

Butirosin and neomycin biosynthesis
1. FMN reductase (rxn13939_c), EC 1.5.1.-, 1.5.1.29, 1.5.1.38
   NADPH + FMN + H+ <-> NADP + FMNH2  (cytosol)
   Genes: gvg:HMPREF0421_20229

Glycosphingolipid biosynthesis - ganglio series
1. N-Acetyl-D-galactosaminyl-(N-acetylneuraminyl)-D-galactosyl-D- glucosylceramide N-acetylhexosaminohydrolase (rxn15478_c), EC 3.2.1.52
   GM2 + H2O <-> N-Acetyl-beta-D-galactosamine + GM3  (cytosol)
   Genes: gdj:Gdia_1396

S-methyl-5'-thioadenosine degradation III
1. S-Methyl-5'-Thioadenosine Amidohydrolase (rxn16503_c), EC 3.5.4.31
   H2O + H+ + 5-Methylthioadenosine <-> 5'-Deoxy-5'-methylthioinosine + NH3  (cytosol)
   Genes: tgg:A3K92_09005

archaetidylserine and archaetidylethanolamine biosynthesis
1. rxn45744_c
   16 Oxidized-ferredoxins + (2S)-2,3-bis{[(3R,7R,11R)-3,7,11,15-tetramethylhexadecyl]oxy}propyl phosphate <-> 2,3-Bis-O-(geranylgeranyl)glycerol 1-phosphate + 16 Reduced-ferredoxins + 16 H+  (cytosol)
2. rxn46348_c, EC 1.3.1.101
   8 NAD(P)+ + (2S)-2,3-bis{[(3R,7R,11R)-3,7,11,15-tetramethylhexadecyl]oxy}propyl phosphate <-> 8 NADH-P-OR-NOP + 8 H+ + 2,3-Bis-O-(geranylgeranyl)glycerol 1-phosphate  (cytosol)

Carotenoid biosynthesis
1. 4,4'-Diapophytoene:Fad Oxidoreductase (rxn39847_c), EC 1.3.8.o
   4,4'-Diaponeurosporene + 3 FADH2 -> Dehydrosqualene + 3 FAD  (cytosol)
2. 4,4'-Diapophytoene:Fad Oxidoreductase (rxn07468_c), EC 1.3.8.2
   Dehydrosqualene -> 4,4'-Diaponeurosporene + 6 H+  (cytosol)

poly(ribitol phosphate) wall teichoic acid biosynthesis I (B. subtilis)
1. Udp-N-Acetyl-D-Mannosamine:N-Acetyl-Beta-D-Glucosaminyldiphosphoundecaprenol Beta-1,4-N-Acetylmannosaminyltransferase (rxn03852_c), EC 2.4.1.187
   UDP-N-acetyl-D-mannosamine + Undecaprenyl diphospho N-acetyl-glucosamine <-> N-Acetyl-beta-D-mannosaminyl-1,4-N-acetyl-D- glucosaminyldiphosphoundecaprenol + UDP  (cytosol)

pyoverdine I biosynthesis
1. RXN-11126 (rxn21417_c)
   2 N5-formyl-N5-hydroxy-L-ornithine + L-2,4-Diaminobutyrate + L-Glutamate + L-Lysine + L-Arginine + 2 L-Serine + L-Tyrosine + 2 L-Threonine <-> ferribactin + 12 H2O  (cytosol)
2. rxn42091_c
   11 ATP + L-Glutamate + L-Lysine + L-Arginine + 2 L-Serine + L-Tyrosine + 2 L-Threonine + L-2,4-Diaminobutyrate + 2 N5-formyl-N5-hydroxy-L-ornithine <-> H2O + 11 PPi + 11 AMP + 22 H+ + ferribactin  (cytosol)

hypotaurine degradation
1. rxn42436_c, EC 2.6.1.77
   Pyruvate + Hypotaurine <-> 2-sulfinoacetaldehyde + L-Alanine  (cytosol)
2. rxn44232_c
   H2O + 2-sulfinoacetaldehyde <-> Acetaldehyde + Sulfite  (cytosol)

L-methionine biosynthesis IV (archaea)
1. rxn41427_c, EC 2.8.1.m
   3 H+ + H2S + L-Aspartate4-semialdehyde + 2 Reduced-ferredoxins <-> H2O + Homocysteine + 2 Oxidized-ferredoxins  (cytosol)

superpathway of phospholipid biosynthesis I (bacteria)
1. Acyl-Coa:Sn-Glycerol-3-Phosphate 1-O-Acyltransferase (rxn10204_c), EC 2.3.1.15
   Glycerol-3-phosphate + strcoa <-> 1-octadecanoyl-sn-glycerol 3-phosphate + CoA  (cytosol)

assimilatory sulfate reduction II
1. SULFITE-REDUCTASE-FERREDOXIN-RXN (rxn29004_c), EC 1.8.7.1
   3 H2O + H2S + 6 Oxidized-ferredoxins <-> 6 H+ + Sulfite + 6 Reduced-ferredoxins  (cytosol)

superpathway of ergosterol biosynthesis I
1. squalene synthase (rxn23431_c), EC 2.5.1.21
   2 Farnesyldiphosphate + NADH-P-OR-NOP <-> 2 PPi + H+ + Supraene + NAD(P)+  (cytosol)

L-proline biosynthesis II (from arginine)
1. L-Citrulline N5-carbamoyldihydrolase (rxn00465_c), EC 3.5.1.20
   H2O + 2 H+ + Citrulline <-> CO2 + NH3 + Ornithine  (cytosol)

cellulose degradation I (cellulosome)
1. rxn46555_c
   3 H2O + Cellotetraose <-> 4 D-Glucose  (cytosol)

indole-3-acetate degradation
1. Anthranilate Hydroxylase (rxn17066_c), EC 1.14.12.1
   O2 + 3 H+ + Anthranilate + NADH-P-OR-NOP <-> CO2 + NH3 + Catechol + NAD(P)+  (cytosol)

hydrogen production I
1. bifurcating [FeFe] hydrogenase (rxn22535_c), EC 1.12.1.4
   NAD + 2 H2 + 2 Oxidized-ferredoxins <-> NADH + 3 H+ + 2 Reduced-ferredoxins  (cytosol)

1,3-propanediol biosynthesis (engineered)
1. D-glucose transport in via proton symport (rxn05573_c)
   D-Glucose [extracellular] + H+ [extracellular] <-> D-Glucose [cytosol] + H+ [cytosol]

iron reduction and absorption
1. RXN-9458.ce (rxn25583_c)
   2 Fe2+ [extracellular] <-> 2 Fe2+ [cytosol]